Nitrosococcus_oceani_ATCC_19707_SEED_model (yw595/SEED): Pyridoxin (Vitamin B6) Biosynthesis
Organism: Nitrosococcus oceani ATCC 19707
4 reactions and 4 genes.

- H2O + NAD + D-Erythrose4-phosphate <=> NADH + 2 H+ + 4-Phosphoerythronate in the cytosol. D-erythrose 4-phosphate:NAD+ oxidoreductase (EC 1.2.1.72), encoded by peg.1318.
- 1-deoxy-D-xylulose5-phosphate + 3-Amino-2-oxopropyl phosphate => 2 H2O + Phosphate + 2 H+ + Pyridoxine phosphate in the cytosol. pyridoxine 5'-phosphate synthase (EC 2.6.99.2), encoded by peg.384.
- NAD + 4-(Phosphonooxy)-threonine <=> NADH + H+ + 2-Amino-3-oxo-4-phosphonooxybutyrate in the cytosol. NAD-dependent threonine 4-phosphate dehydrogenase (EC 1.1.1.262), encoded by peg.2848.
- 2-Oxoglutarate + 4-(Phosphonooxy)-threonine <=> L-Glutamate + 2-Oxo-3-hydroxy-4-phosphobutanoate in the cytosol. O-Phospho-4-hydroxy-L-threonine:2-oxoglutarate aminotransferase (EC 2.6.1.52), encoded by peg.1171.

Genes: peg.1318, peg.384, peg.2848, peg.1171